Reactions with no subsystem in Lactiplantibacillus plantarum (part 2 of 2)
Subsystem of Lactobacillus plantarum strain S2T10D (Tjmoutinho/Lactobacillus), a genome-scale metabolic model of Lactiplantibacillus plantarum. It holds 280 reactions and 246 genes.

140. 12-methyl-3-hydroxy-tetra-decanoyl-ACP hydro-lyase (rxn05377_c), EC 4.2.1.0
   12-methyl-3-hydroxy-tetra-decanoyl-ACP → H2O + 12-methyl-trans-tetra-dec-2-enoyl-ACP  (cytosol)

141. 12-methyl-trans-tetra-dec-2-enoyl-ACP:NAD+ oxidoreductase (A-specific) (rxn05437_c), EC 1.3.1.0
   NADH + H+ + 12-methyl-trans-tetra-dec-2-enoyl-ACP → NAD + 12-methyl-tetra-decanoyl-ACP  (cytosol)
   Genes: 1590_._478_._peg_._1011

142. 12-methyl-tetra-decanoyl-ACP:malonyl-[acyl-carrier-protein] C-acyltransferase (decarboxylating) (rxn05379_c), EC 2.3.1.0
   Malonyl-acyl-carrierprotein- + 12-methyl-tetra-decanoyl-ACP → CO2 + ACP + 14-methyl-3-oxo-hexa-decanoyl-ACP  (cytosol)
   Genes: (1590_._478_._peg_._1001 or 1590_._478_._peg_._541) and 1590_._478_._peg_._1005

143. 14-methyl-3-oxo-hexa-decanoyl-ACP:NADP+ oxidoreductase (rxn05380_c), EC 1.1.1.0
   NADPH + H+ + 14-methyl-3-oxo-hexa-decanoyl-ACP → NADP + 14-methyl-3-hydroxy-hexa-decanoyl-ACP  (cytosol)

144. 14-methyl-3-hydroxy-hexa-decanoyl-ACP hydro-lyase (rxn05381_c), EC 4.2.1.0
   14-methyl-3-hydroxy-hexa-decanoyl-ACP → H2O + 14-methyl-trans-hexa-dec-2-enoyl-ACP  (cytosol)

145. 14-methyl-trans-hexa-dec-2-enoyl-ACP:NAD+ oxidoreductase (A-specific) (rxn05438_c), EC 1.3.1.0
   NADH + H+ + 14-methyl-trans-hexa-dec-2-enoyl-ACP → NAD + 14-methyl-hexa-decanoyl-ACP  (cytosol)
   Genes: 1590_._478_._peg_._1011

146. DNA replication (rxn13783_c)
   → DNA replication  (cytosol)
   Genes: (1590_._478_._peg_._1681 or 1590_._478_._peg_._1682) and (1590_._478_._peg_._2374 or 1590_._478_._peg_._2375) and 1590_._478_._peg_._1211 and 1590_._478_._peg_._1673 and 1590_._478_._peg_._1674 and 1590_._478_._peg_._1707 and 1590_._478_._peg_._1716 and 1590_._478_._peg_._1717 and 1590_._478_._peg_._2369 and 1590_._478_._peg_._2370 and 1590_._478_._peg_._2373 and 1590_._478_._peg_._2377 and 1590_._478_._peg_._2412 and 1590_._478_._peg_._2753 and 1590_._478_._peg_._583 and 1590_._478_._peg_._589 and 1590_._478_._peg_._645 and 1590_._478_._peg_._662 and 1590_._478_._peg_._931

147. ATP:guanidinoethyyl-methyl-phosphate phosphotransferase (rxn03046_c), EC 2.7.3.7
   ATP + Guanidinoethyl methyl phosphate ⇌ ADP + H+ + N'-Phosphoguanidinoethyl methyl phosphate  (cytosol)
   Genes: 1590_._478_._peg_._3034

148. ATP:D-ribose-5-phosphate 1-phosphotransferase (rxn00771_c), EC 2.7.1.18
   ATP + H+ + ribose-5-phosphate ⇌ ADP + Ribose 1,5-bisphosphate  (cytosol)
   Genes: 1590_._478_._peg_._2619

149. isopentadecanoyl-lipoteichoic acid synthesis (n=24), linked, glucose substituted (rxn10304_c), EC 2.4.1.52
   24 UDP-glucose + Isopentadecanoyllipoteichoic acid (n=24), linked, unsubstituted ⇌ 24 UDP + Isopentadecanoyllipoteichoic acid (n=24), linked, glucose substituted  (cytosol)
   Genes: 1590_._478_._peg_._1529 or 1590_._478_._peg_._796 or 1590_._478_._peg_._797 or 1590_._478_._peg_._798

150. isohexadecanoyl-phosphatidate cytidylyltransferase (rxn10225_c), EC 2.7.7.41
   CTP + 1,2-diisohexadecanoyl-sn-glycerol 3-phosphate ⇌ PPi + H+ + CDP-1,2-diisohexadecanoylglycerol  (cytosol)
   Genes: 1590_._478_._peg_._2531

151. rxn03463 (rxn03463_c), EC 2.4.99.8
   CMP-N-acetylneuraminate + GT1a ⇌ CMP + H+ + GQ1  (cytosol)
   Genes: 1590_._478_._peg_._633

152. Lactose galactohydrolase (rxn00816_c), EC 3.2.1.108, 3.2.1.23
   H2O + LACT ⇌ D-Glucose + Galactose  (cytosol)
   Genes: 1590_._478_._peg_._2309 or 1590_._478_._peg_._1805 or 1590_._478_._peg_._2310 or 1590_._478_._peg_._1805

153. Maltodextrin glucosidase (maltopentaose) (rxn08934_c)
   H2O + Maltopentaose ⇌ D-Glucose + Maltotetraose  (cytosol)
   Genes: 1590_._478_._peg_._1253 or 1590_._478_._peg_._1256 or 1590_._478_._peg_._2173

154. D-Glucose-1-phosphate:D-glucose-1-phosphate 6-phosphotransferase (rxn00013_c), EC 2.7.1.41
   2 H+ + 2 Glucose-1-phosphate ⇌ D-Glucose + D-glucose-1,6-biphosphate  (cytosol)
   Genes: 1590_._478_._peg_._249

155. Maltodextrin glucosidase (maltohexaose) (rxn08935_c)
   H2O + Maltohexaose ⇌ D-Glucose + Maltopentaose  (cytosol)
   Genes: 1590_._478_._peg_._1253 or 1590_._478_._peg_._1256 or 1590_._478_._peg_._2173

156. Maltodextrin glucosidase (maltotetraose) (rxn08933_c)
   H2O + Maltotetraose ⇌ D-Glucose + Amylotriose  (cytosol)
   Genes: 1590_._478_._peg_._1253 or 1590_._478_._peg_._1256 or 1590_._478_._peg_._2173

157. D-glucose aldose-ketose-isomerase (rxn00223_c), EC 5.3.1.5
   D-Glucose ⇌ D-Fructose  (cytosol)
   Genes: 1590_._478_._peg_._3100

158. ATP:D-fructose 6-phosphotransferase (rxn00547_c), EC 2.7.1.1, 2.7.1.4
   ATP + D-Fructose ⇌ ADP + H+ + D-fructose-6-phosphate  (cytosol)
   Genes: 1590_._478_._peg_._1248 or 1590_._478_._peg_._3177

159. ITP:D-fructose-6-phosphate 1-phosphotransferase (rxn00557_c), EC 2.7.1.11
   ITP + D-fructose-6-phosphate ⇌ H+ + IDP + D-fructose-1,6-bisphosphate  (cytosol)
   Genes: 1590_._478_._peg_._1104 or 1590_._478_._peg_._813

160. UTP:D-fructose-6-phosphate 1-phosphotransferase (rxn00556_c), EC 2.7.1.11
   UTP + D-fructose-6-phosphate ⇌ UDP + H+ + D-fructose-1,6-bisphosphate  (cytosol)
   Genes: 1590_._478_._peg_._1104 or 1590_._478_._peg_._813

161. ADP:D-fructose-6-phosphate 1-phosphotransferase (rxn04043_c), EC 2.7.1.146
   ADP + D-fructose-6-phosphate ⇌ AMP + 2 H+ + D-fructose-1,6-bisphosphate  (cytosol)
   Genes: 1590_._478_._peg_._1046 or 1590_._478_._peg_._2344

162. CTP:D-fructose-6-phosphate 1-phosphotransferase (rxn00554_c), EC 2.7.1.11
   CTP + D-fructose-6-phosphate ⇌ H+ + CDP + D-fructose-1,6-bisphosphate  (cytosol)
   Genes: 1590_._478_._peg_._1104 or 1590_._478_._peg_._813

163. D-Mannitol-1-phosphate:NAD+ 5-oxidoreductase (rxn00546_c), EC 1.1.1.17
   NAD + D-mannitol-1-phosphate ⇌ NADH + H+ + D-fructose-6-phosphate  (cytosol)
   Genes: 1590_._478_._peg_._1293 or 1590_._478_._peg_._1293

164. D-mannose-6-phosphate aldose-ketose-isomerase (rxn00559_c), EC 5.3.1.8
   D-mannose-6-phosphate ⇌ D-fructose-6-phosphate  (cytosol)
   Genes: 1590_._478_._peg_._2622

165. D-glucose-6-phosphate aldose-ketose-isomerase (rxn00558_c), EC 5.3.1.9
   D-glucose-6-phosphate ⇌ D-fructose-6-phosphate  (cytosol)
   Genes: 1590_._478_._peg_._3100

166. Maltodextrin glucosidase (maltoheptaose) (rxn08936_c)
   H2O + Maltoheptaose ⇌ D-Glucose + Maltohexaose  (cytosol)
   Genes: 1590_._478_._peg_._1253 or 1590_._478_._peg_._1256 or 1590_._478_._peg_._2173

167. Gal-beta1->3GalNAc-beta1->4Gal-beta1->4Glc-beta1->1'Cer galactohydrolase (rxn03462_c), EC 3.2.1.23
   H2O + GA1 ⇌ Galactose + GA2  (cytosol)
   Genes: 1590_._478_._peg_._1805

168. ATP:nucleoside-phosphate phosphotransferase (rxn05814_c), EC 2.7.4.4
   ATP + Nucleoside phosphate ⇌ ADP + NDP  (cytosol)
   Genes: 1590_._478_._peg_._642

169. myristoyl-lipoteichoic acid synthesis (n=24), unlinked, D-alanine substituted (rxn10317_c)
   24 ATP + 24 D-Alanine + Myristoyllipoteichoic acid (n=24), linked, unsubstituted → 24 PPi + 24 AMP + 50 H+ + Myristoyllipoteichoic acid (n=24), linked, D-alanine substituted  (cytosol)
   Genes: 1590_._478_._peg_._2498

170. L-Serine hydro-lyase (adding homocysteine) (rxn00953_c), EC 4.2.1.22
   L-Serine + Homocysteine ⇌ H2O + Cystathionine  (cytosol)
   Genes: 1590_._478_._peg_._252 or 1590_._478_._peg_._252

171. CDP-diacylglycerol synthetase (n-C14:1) (rxn08308_c), EC 2.7.7.41
   CTP + 1,2-ditetradec-7-enoyl-sn-glycerol 3-phosphate ⇌ PPi + H+ + CDP-1,2-ditetradec-7-enoylglycerol  (cytosol)
   Genes: 1590_._478_._peg_._2531

172. NADH dehydrogenase (menaquinone-8 & 0 protons) (rxn08971_c), EC 1.6.5.3
   NADH + H+ + Menaquinone 8 → NAD + Menaquinol 8  (cytosol)
   Genes: 1590_._478_._peg_._303

173. quinone reductase (rxn08976_c), EC 1.6.5.2, 1.6.5.3
   NADH + H+ + 2-Demethylmenaquinone 8 → NAD + 2-Demethylmenaquinol 8  (cytosol)
   Genes: 1590_._478_._peg_._303

174. rxn03185 (rxn03185_c), EC 2.4.99.8
   CMP-N-acetylneuraminate + GD1a ⇌ CMP + H+ + GT1b  (cytosol)
   Genes: 1590_._478_._peg_._633

175. rxn02687 (rxn02687_c), EC 1.1.1.379, 1.2.1.-
   NAD + (R)-Mandelate ⇌ NADH + H+ + Benzoylformate  (cytosol)
   Genes: 1590_._478_._peg_._1327

176. ATP:sedoheptulose 1-phosphotransferase (rxn02703_c), EC 2.7.1.3
   ATP + Volemulose ⇌ ADP + Sedoheptulose 1-phosphate  (cytosol)
   Genes: 1590_._478_._peg_._2647

177. reduced-riboflavin:NAD+ oxidoreductase (rxn08521_c), EC 1.5.1.30, 1.5.1.41
   NADH + 2 H+ + Riboflavin ⇌ NAD + Reduced riboflavin  (cytosol)
   Genes: 1590_._478_._peg_._630

178. 2-Acetolactate carboxy-lyase (rxn02113_c), EC 4.1.1.5
   H+ + ALCTT → CO2 + ACTN  (cytosol)
   Genes: 1590_._478_._peg_._2509

179. NAD kinase (dTTP) (rxn10060_c), EC 2.7.1.23
   NAD + TTP ⇌ NADP + H+ + dTDP  (cytosol)
   Genes: 1590_._478_._peg_._1509

180. methionyl aminopeptidase (rxn12638_c)
   H2O + gly-pro-L → Glycine + L-Proline  (cytosol)
   Genes: 1590_._478_._peg_._253 or 1590_._478_._peg_._626

181. isotetradecanoyl-phosphatidate cytidylyltransferase (rxn10222_c), EC 2.7.7.41
   CTP + 1,2-diisotetradecanoyl-sn-glycerol 3-phosphate ⇌ PPi + H+ + CDP-1,2-diisotetradecanoylglycerol  (cytosol)
   Genes: 1590_._478_._peg_._2531

182. lactate oxidation (rxn08792_c), EC 1.1.2.3
   L-Lactate + Ubiquinone-8 → Pyruvate + Ubiquinol-8  (cytosol)
   Genes: 1590_._478_._peg_._1177 or 1590_._478_._peg_._119 or 1590_._478_._peg_._2593 or 1590_._478_._peg_._384 or 1590_._478_._peg_._700

183. 2-Acetolactate pyruvate-lyase (carboxylating) (rxn02185_c), EC 2.2.1.6
   TPP + ALCTT ⇌ Pyruvate + 2-Hydroxyethyl-ThPP  (cytosol)
   Genes: 1590_._478_._peg_._1099

184. Biuret amidohydrolase (rxn03848_c), EC 3.5.1.84
   H2O + H+ + Biuret ⇌ CO2 + NH3 + Urea  (cytosol)
   Genes: 1590_._478_._peg_._2864 or 1590_._478_._peg_._731

185. D-ribose aldose-ketose-isomerase (rxn00798_c), EC 5.3.1.20
   D-Ribose ⇌ D-Ribulose  (cytosol)
   Genes: 1590_._478_._peg_._986

186. isopentadecanoyl-lipoteichoic acid synthesis (n=24), unlinked, D-alanine substituted (rxn10322_c)
   24 ATP + 24 D-Alanine + Isopentadecanoyllipoteichoic acid (n=24), linked, unsubstituted → 24 PPi + 24 AMP + 48 H+ + Isopentadecanoyllipoteichoic acid (n=24), linked, D-alanine substituted  (cytosol)
   Genes: 1590_._478_._peg_._2498

187. 14-methyl-trans-pentadec-2-enoyl-ACP:NAD+ oxidoreductase (A-specific) (rxn05450_c), EC 1.3.1.0
   NADH + H+ + 14-methyl-trans-pentadec-2-enoyl-ACP → NAD + 14-methyl-pentadecanoyl-ACP  (cytosol)
   Genes: 1590_._478_._peg_._1011

188. Undecaprenyl-diphospho-N-acetylmuramoyl-(N-acetylglucosamine)- (rxn03406_c), EC 6.3.1.2
   ATP + NH3 + Undecaprenyl-diphospho-N-acetylmuramoyl-(N-acetylglucosamine)-L-alanyl-D-glutamyl-L-lysyl-D-alanyl-D-alanine → ADP + Phosphate + H+ + Undecaprenyl-diphospho-N-acetylmuramoyl-(N-acetylglucosamine)-L-alanyl-D-glutaminyl-L-lysyl-D-alanyl-D-alanine  (cytosol)
   Genes: 1590_._478_._peg_._614

189. 10-methyl-trans-undec-2-enoyl-ACP:NAD+ oxidoreductase (A-specific) (rxn05448_c), EC 1.3.1.0
   NADH + H+ + 10-methyl-trans-undec-2-enoyl-ACP → NAD + 10-methyl-undecanoyl-ACP  (cytosol)
   Genes: 1590_._478_._peg_._1011

190. 10-methyl-undecanoyl-ACP:malonyl-[acyl-carrier-protein] C-acyltransferase (decarboxylating) (rxn05425_c), EC 2.3.1.0
   Malonyl-acyl-carrierprotein- + 10-methyl-undecanoyl-ACP → CO2 + ACP + 12-methyl-3-oxo-tridecanoyl-ACP  (cytosol)
   Genes: (1590_._478_._peg_._1001 or 1590_._478_._peg_._541) and 1590_._478_._peg_._1005

191. 6-methyl-trans-hept-2-enoyl-ACP:NAD+ oxidoreductase (A-specific) (rxn05446_c), EC 1.3.1.0
   NADH + H+ + 6-methyl-trans-hept-2-enoyl-ACP → NAD + 6-methyl-heptanoyl-ACP  (cytosol)
   Genes: 1590_._478_._peg_._1011

192. 6-methyl-heptanoyl-ACP:malonyl-[acyl-carrier-protein] C-acyltransferase (decarboxylating) (rxn05417_c), EC 2.3.1.0
   Malonyl-acyl-carrierprotein- + 6-methyl-heptanoyl-ACP → CO2 + ACP + 8-methyl-3-oxo-nonanoyl-ACP  (cytosol)
   Genes: (1590_._478_._peg_._1001 or 1590_._478_._peg_._541) and 1590_._478_._peg_._1005

193. guanylate kinase (GMP:dATP) (rxn09562_c)
   H+ + dATP + GMP ⇌ GDP + dADP  (cytosol)
   Genes: 1590_._478_._peg_._642

194. rxn03282 (rxn03282_c), EC 1.1.1.1
   NAD + 5beta-Cholestane-3alpha,7alpha,26-triol ⇌ NADH + H+ + 3alpha,7alpha-Dihydroxy-5beta-cholestan-26-al  (cytosol)
   Genes: 1590_._478_._peg_._1379 or 1590_._478_._peg_._1380 or 1590_._478_._peg_._2349 or 1590_._478_._peg_._2815 or 1590_._478_._peg_._317 or 1590_._478_._peg_._996

195. Isomaltose 6-alpha-D-glucanohydrolase (rxn01259_c), EC 3.2.1.10
   H2O + Brachiose → 2 D-Glucose  (cytosol)
   Genes: 1590_._478_._peg_._1253 or 1590_._478_._peg_._1256 or 1590_._478_._peg_._2173

196. RNA transcription (rxn13784_c)
   → RNA transcription  (cytosol)
   Genes: 1590_._478_._peg_._1110 and 1590_._478_._peg_._1111 and 1590_._478_._peg_._1143 and 1590_._478_._peg_._2368 and 1590_._478_._peg_._2401 and 1590_._478_._peg_._2402 and 1590_._478_._peg_._2460 and 1590_._478_._peg_._2524 and 1590_._478_._peg_._661

197. farnesyl-diphosphate:farnesyl-diphosphate farnesyltransferase (4,4'-diapophytoene forming) (rxn11684_c), EC 2.5.1.96
   2 PPi + 2 H+ + Dehydrosqualene → 2 Farnesyldiphosphate  (cytosol)
   Genes: 1590_._478_._peg_._3205

198. N-Methylhexanamide amidohydrolase (rxn02584_c), EC 3.5.1.39
   H2O + N-Methylhexanamide ⇌ Methanamine + Hexanoate  (cytosol)
   Genes: 1590_._478_._peg_._468

199. CDP-diacylglycerol synthetase (n-C12:0) (rxn08306_c), EC 2.7.7.41
   CTP + 1,2-didodecanoyl-sn-glycerol 3-phosphate ⇌ PPi + H+ + CDP-1,2-didodecanoylglycerol  (cytosol)
   Genes: 1590_._478_._peg_._2531

200. alpha-D-Hexose 1-phosphate 1,6-phosphomutase (rxn02379_c), EC 5.4.2.2
   alpha-D-Hexose 1-phosphate ⇌ alpha-D-Hexose 6-phosphate  (cytosol)
   Genes: 1590_._478_._peg_._1494 or 1590_._478_._peg_._1824 or 1590_._478_._peg_._2396

201. isotetradecanoyl-lipoteichoic acid synthesis (n=24), unlinked, D-alanine substituted (rxn10321_c)
   24 ATP + 24 D-Alanine + Isotetradecanoyllipoteichoic acid (n=24), linked, unsubstituted → 24 PPi + 24 AMP + 48 H+ + Isotetradecanoyllipoteichoic acid (n=24), linked, D-alanine substituted  (cytosol)
   Genes: 1590_._478_._peg_._2498

202. aminopeptidase (rxn12643_c), EC 3.4.13.18
   H2O + Ala-Leu → L-Alanine + L-Leucine  (cytosol)
   Genes: 1590_._478_._peg_._253 or 1590_._478_._peg_._626

203. Secondary_alcohol:NAD+ oxidoreductase (rxn05872_c), EC 1.1.1.1
   NAD + Secondary alcohol ⇌ NADH + H+ + Ketone  (cytosol)
   Genes: 1590_._478_._peg_._1379 or 1590_._478_._peg_._1380 or 1590_._478_._peg_._2349 or 1590_._478_._peg_._2815 or 1590_._478_._peg_._317 or 1590_._478_._peg_._996

204. myristoyl-lipoteichoic acid synthesis (n=24), linked, glucose substituted (rxn10299_c), EC 2.4.1.52
   24 UDP-glucose + Myristoyllipoteichoic acid (n=24), linked, unsubstituted ⇌ 24 UDP + Myristoyllipoteichoic acid (n=24), linked, glucose substituted  (cytosol)
   Genes: 1590_._478_._peg_._1529 or 1590_._478_._peg_._796 or 1590_._478_._peg_._797 or 1590_._478_._peg_._798

205. Protein biosynthesis (rxn13782_c)
   → Protein biosynthesis  (cytosol)
   Genes: (1590_._478_._peg_._1105 or 1590_._478_._peg_._226) and (1590_._478_._peg_._1580 or 1590_._478_._peg_._436) and (1590_._478_._peg_._565 or 1590_._478_._peg_._603) and (1590_._478_._peg_._969 or 1590_._478_._peg_._970) and 1590_._478_._peg_._1070 and 1590_._478_._peg_._1113 and 1590_._478_._peg_._1114 and 1590_._478_._peg_._1118 and 1590_._478_._peg_._1119 and 1590_._478_._peg_._1120 and 1590_._478_._peg_._1121 and 1590_._478_._peg_._1122 and 1590_._478_._peg_._1123 and 1590_._478_._peg_._1124 and 1590_._478_._peg_._1125 and 1590_._478_._peg_._1126 and 1590_._478_._peg_._1127 and 1590_._478_._peg_._1128 and 1590_._478_._peg_._1129 and 1590_._478_._peg_._1130 and 1590_._478_._peg_._1131 and 1590_._478_._peg_._1132 and 1590_._478_._peg_._1133 and 1590_._478_._peg_._1134 and 1590_._478_._peg_._1135 and 1590_._478_._peg_._1136 and 1590_._478_._peg_._1137 and 1590_._478_._peg_._1141 and 1590_._478_._peg_._1142 and 1590_._478_._peg_._1144 and 1590_._478_._peg_._1156 and 1590_._478_._peg_._1157 and 1590_._478_._peg_._1215 and 1590_._478_._peg_._1216 and 1590_._478_._peg_._1217 and 1590_._478_._peg_._1503 and 1590_._478_._peg_._179 and 1590_._478_._peg_._196 and 1590_._478_._peg_._235 and 1590_._478_._peg_._2376 and 1590_._478_._peg_._2378 and 1590_._478_._peg_._2380 and 1590_._478_._peg_._2462 and 1590_._478_._peg_._2463 and 1590_._478_._peg_._2471 and 1590_._478_._peg_._2479 and 1590_._478_._peg_._2480 and 1590_._478_._peg_._2536 and 1590_._478_._peg_._2751 and 1590_._478_._peg_._2752 and 1590_._478_._peg_._392 and 1590_._478_._peg_._397 and 1590_._478_._peg_._400 and 1590_._478_._peg_._485 and 1590_._478_._peg_._493 and 1590_._478_._peg_._558 and 1590_._478_._peg_._559 and 1590_._478_._peg_._571 and 1590_._478_._peg_._572 and 1590_._478_._peg_._623 and 1590_._478_._peg_._625 and 1590_._478_._peg_._646 and 1590_._478_._peg_._654 and 1590_._478_._peg_._666 and 1590_._478_._peg_._670 and 1590_._478_._peg_._755 and 1590_._478_._peg_._802 and 1590_._478_._peg_._855 and 1590_._478_._peg_._932 and 1590_._478_._peg_._934 and 1590_._478_._peg_._935 and 1590_._478_._peg_._968

206. CDP-diacylglycerol synthetase (n-C16:1) (rxn08310_c), EC 2.7.7.41
   CTP + 1,2-dihexadec-9-enoyl-sn-glycerol 3-phosphate ⇌ PPi + H+ + CDP-1,2-dihexadec-9-enoylglycerol  (cytosol)
   Genes: 1590_._478_._peg_._2531

207. anteisopentadecanoyl-phosphatidate cytidylyltransferase (rxn10224_c), EC 2.7.7.41
   CTP + 1,2-dianteisopentadecanoyl-sn-glycerol 3-phosphate ⇌ PPi + H+ + CDP-1,2-dianteisopentadecanoylglycerol  (cytosol)
   Genes: 1590_._478_._peg_._2531

208. palmitoyl-lipoteichoic acid synthesis (n=24), unlinked, D-alanine substituted (rxn10316_c)
   24 ATP + 24 D-Alanine + Palmitoyllipoteichoic acid (n=24), linked, unsubstituted → 24 PPi + 24 AMP + 48 H+ + Palmitoyllipoteichoic acid (n=24), linked, D-alanine substituted  (cytosol)
   Genes: 1590_._478_._peg_._2498

209. isohexadecanoyl-lipoteichoic acid synthesis (n=24), unlinked, D-alanine substituted (rxn10324_c)
   24 ATP + 24 D-Alanine + Isohexadecanoyllipoteichoic acid (n=24), linked, unsubstituted → 24 PPi + 24 AMP + 48 H+ + Isohexadecanoyllipoteichoic acid (n=24), linked, D-alanine substituted  (cytosol)
   Genes: 1590_._478_._peg_._2498

210. Maltodextrin glucosidase (dextrin) (rxn09989_c)
   5 H2O + Dextrin → 6 D-Glucose  (cytosol)
   Genes: 1590_._478_._peg_._1253 or 1590_._478_._peg_._1256 or 1590_._478_._peg_._2173

211. anteisopentadecanoyl-lipoteichoic acid synthesis (n=24), linked, glucose substituted (rxn10305_c), EC 2.4.1.52
   24 UDP-glucose + Anteisopentadecanoyllipoteichoic acid (n=24), linked, unsubstituted ⇌ 24 UDP + Anteisopentadecanoyllipoteichoic acid (n=24), linked, glucose substituted  (cytosol)
   Genes: 1590_._478_._peg_._1529 or 1590_._478_._peg_._796 or 1590_._478_._peg_._797 or 1590_._478_._peg_._798

212. UDPglucosamine 4-epimerase (rxn02737_c), EC 5.1.3.16
   UDP-glucosamine ⇌ UDP-galactosamine  (cytosol)
   Genes: 1590_._478_._peg_._2307 or 1590_._478_._peg_._2733 or 1590_._478_._peg_._593

213. Arbutin 6-phosphate glucohydrolase (rxn08025_c), EC 3.2.1.86
   H2O + Arbutin-6P ⇌ D-glucose-6-phosphate + Quinol  (cytosol)
   Genes: 1590_._478_._peg_._1344 or 1590_._478_._peg_._185 or 1590_._478_._peg_._2054 or 1590_._478_._peg_._2055 or 1590_._478_._peg_._2312 or 1590_._478_._peg_._3280

214. trehalose 6-phosphate:phosphate b-D-glucosyltransferase (rxn04020_c), EC 2.4.1.216
   Phosphate + Trehalose 6-phosphate ⇌ D-glucose-6-phosphate + beta-D-Glucose 1-phosphate  (cytosol)
   Genes: 1590_._478_._peg_._1495 or 1590_._478_._peg_._2397 or 1590_._478_._peg_._2919

215. 6-phospho-beta-glucosidase (rxn09992_c)
   H2O + Salicin-6P → D-glucose-6-phosphate + Saligenin  (cytosol)
   Genes: 1590_._478_._peg_._1344 or 1590_._478_._peg_._185 or 1590_._478_._peg_._2054 or 1590_._478_._peg_._2055 or 1590_._478_._peg_._2312 or 1590_._478_._peg_._3280

216. citrate oxaloacetate-lyase (forming acetate from the pro-S carboxymethyl group of citrate) (rxn00265_c), EC 4.1.3.6
   Citrate ⇌ Acetate + Oxaloacetate  (cytosol)
   Genes: 1590_._478_._peg_._1183 or 1590_._478_._peg_._1184 or 1590_._478_._peg_._1182

217. ATP:erythritol 4-phosphotransferase (rxn01754_c), EC 2.7.1.27
   ATP + Phycite ⇌ ADP + D-Erythritol 4-phosphate  (cytosol)
   Genes: 1590_._478_._peg_._137 or 1590_._478_._peg_._3027

218. 3-Oxooctodecanoyl-ACP:malonyl-[acyl-carrier-protein] C-acyltransferase (decarboxylating) (rxn05460_c), EC 2.3.1.0
   hexadecanoyl-acp + Malonyl-acyl-carrierprotein- → CO2 + ACP + 3-Oxooctodecanoyl-ACP  (cytosol)
   Genes: (1590_._478_._peg_._1001 or 1590_._478_._peg_._541) and 1590_._478_._peg_._1005

219. rxn04132 (rxn04132_c)
   H2O + 5-Hydroxyisourate → CO2 + H+ + (R)-Allantoin  (cytosol)

220. L-Lactate dehydrogenase (menaquinone) (rxn08793_c), EC 1.1.2.3
   L-Lactate + Menaquinone 8 → Pyruvate + Menaquinol 8  (cytosol)
   Genes: 1590_._478_._peg_._1177 or 1590_._478_._peg_._119 or 1590_._478_._peg_._2593 or 1590_._478_._peg_._384 or 1590_._478_._peg_._700

221. anteisopentadecanoyl-lipoteichoic acid synthesis (n=24), unlinked, D-alanine substituted (rxn10323_c)
   24 ATP + 24 D-Alanine + Anteisopentadecanoyllipoteichoic acid (n=24), linked, unsubstituted → 24 PPi + 24 AMP + 47 H+ + Anteisopentadecanoyllipoteichoic acid (n=24), linked, D-alanine substituted  (cytosol)
   Genes: 1590_._478_._peg_._2498

222. Se-Adenosylselenohomocysteine hydrolase (rxn03378_c), EC 3.3.1.1
   H2O + Se-Adenosylselenohomocysteine ⇌ Adenosine + Selenohomocysteine  (cytosol)
   Genes: 1590_._478_._peg_._989

223. L-Serine hydro-lyase (adding homocysteine) (rxn03380_c), EC 4.2.1.22
   L-Serine + Selenohomocysteine ⇌ H2O + Selenocystathionine  (cytosol)
   Genes: 1590_._478_._peg_._252

224. ATP:protein-L-histidine N(pi)-phosphotransferase (rxn06197_c), EC 2.7.13.1
   ATP + Protein histidine ⇌ ADP + H+ + Protein N-pros-phosphohistidine  (cytosol)
   Genes: 1590_._478_._peg_._1038 or 1590_._478_._peg_._1274 or 1590_._478_._peg_._300

225. isotetradecanoyl-lipoteichoic acid synthesis (n=24), linked, glucose substituted (rxn10303_c), EC 2.4.1.52
   24 UDP-glucose + Isotetradecanoyllipoteichoic acid (n=24), linked, unsubstituted ⇌ 24 UDP + Isotetradecanoyllipoteichoic acid (n=24), linked, glucose substituted  (cytosol)
   Genes: 1590_._478_._peg_._1529 or 1590_._478_._peg_._796 or 1590_._478_._peg_._797 or 1590_._478_._peg_._798

226. CDP-diacylglycerol synthetase (n-C18:1) (rxn08312_c), EC 2.7.7.41
   CTP + 1,2-dioctadec-11-enoyl-sn-glycerol 3-phosphate ⇌ PPi + H+ + CDP-1,2-dioctadec-11-enoylglycerol  (cytosol)
   Genes: 1590_._478_._peg_._2531

227. rxn06750 (rxn06750_c), EC 2.4.99.8
   CMP-N-acetylneuraminate + GM2 ⇌ CMP + H+ + GD2  (cytosol)
   Genes: 1590_._478_._peg_._633

228. CDP-diacylglycerol synthetase (n-C16:0) (rxn08309_c), EC 2.7.7.41
   CTP + 1,2-dihexadecanoyl-sn-glycerol 3-phosphate ⇌ PPi + H+ + CDP-1,2-dihexadecanoylglycerol  (cytosol)
   Genes: 1590_._478_._peg_._2531

229. PPTT (rxn03892_c), EC 2.5.1.-, 2.5.1.33
   Isopentenyldiphosphate + pendp → PPi + H+ + all-trans-Hexaprenyl diphosphate  (cytosol)
   Genes: (1590_._478_._peg_._1145 or 1590_._478_._peg_._1204) or 1590_._478_._peg_._1146

230. trans-hexaprenyltranstransferase (rxn03891_c), EC 2.5.1.-, 2.5.1.30
   Isopentenyldiphosphate + all-trans-Hexaprenyl diphosphate → PPi + H+ + all-trans-Heptaprenyl diphosphate  (cytosol)
   Genes: (1590_._478_._peg_._1145 or 1590_._478_._peg_._1204) and 1590_._478_._peg_._1146

231. rxn12008 (rxn12008_c), EC 2.5.1.-
   Isopentenyldiphosphate + all-trans-Heptaprenyl diphosphate → PPi + H+ + Farnesylfarnesylgeraniol  (cytosol)

232. 4-methyl-trans-pent-2-enoyl-ACP:NAD+ oxidoreductase (A-specific) (rxn05445_c), EC 1.3.1.0
   NADH + H+ + 4-methyl-trans-pent-2-enoyl-ACP → NAD + 4-methyl-pentanoyl-ACP  (cytosol)
   Genes: 1590_._478_._peg_._1011

233. 4-methyl-pentanoyl-ACP:malonyl-[acyl-carrier-protein] C-acyltransferase (decarboxylating) (rxn05413_c), EC 2.3.1.0
   Malonyl-acyl-carrierprotein- + 4-methyl-pentanoyl-ACP → CO2 + ACP + 6-methyl-3-oxo-heptanoyl-ACP  (cytosol)
   Genes: (1590_._478_._peg_._1001 or 1590_._478_._peg_._541) and 1590_._478_._peg_._1005

234. 12-methyl-trans-tridec-2-enoyl-ACP:NAD+ oxidoreductase (A-specific) (rxn05449_c), EC 1.3.1.0
   NADH + H+ + 12-methyl-trans-tridec-2-enoyl-ACP → NAD + 12-methyl-tridecanoyl-ACP  (cytosol)
   Genes: 1590_._478_._peg_._1011

235. 12-methyl-tridecanoyl-ACP:malonyl-[acyl-carrier-protein] C-acyltransferase (decarboxylating) (rxn05429_c), EC 2.3.1.0
   Malonyl-acyl-carrierprotein- + 12-methyl-tridecanoyl-ACP → CO2 + ACP + 14-methyl-3-oxo-pentadecanoyl-ACP  (cytosol)
   Genes: (1590_._478_._peg_._1001 or 1590_._478_._peg_._541) and 1590_._478_._peg_._1005

236. [Protein]-L-serine epimerase (rxn06870_c), EC 5.1.1.16
   Protein serine ⇌ [Protein]-D-serine  (cytosol)
   Genes: 1590_._478_._peg_._1062

237. ADP:D-ribose-5-phosphate adenylyltransferase (rxn00773_c), EC 2.7.7.35
   ADP + ribose-5-phosphate ⇌ Phosphate + ADPribose  (cytosol)
   Genes: 1590_._478_._peg_._702

238. CMP-N-acetylneuraminate:alpha-N-acetylneuraminyl-2,3-beta-D-galactoside alpha-2,8-N-acetylneuraminyltransferase (rxn06728_c), EC 2.4.99.8
   CMP-N-acetylneuraminate + alpha-N-Acetylneuraminyl-2,3-beta-D-galactosyl-R ⇌ CMP + H+ + alpha-N-Acetylneuraminyl-2,8-alpha-N-acetylneuraminyl-2,3-beta-D- galactosyl-R  (cytosol)
   Genes: 1590_._478_._peg_._633

239. isohexadecanoyl-lipoteichoic acid synthesis (n=24), linked, glucose substituted (rxn10306_c), EC 2.4.1.52
   24 UDP-glucose + Isohexadecanoyllipoteichoic acid (n=24), linked, unsubstituted ⇌ 24 UDP + Isohexadecanoyllipoteichoic acid (n=24), linked, glucose substituted  (cytosol)
   Genes: 1590_._478_._peg_._1529 or 1590_._478_._peg_._796 or 1590_._478_._peg_._797 or 1590_._478_._peg_._798

240. Lysolecithin 2,3-acylmutase (rxn02391_c), EC 5.4.1.1
   3-Lysolecithin ⇌ 2-Lysolecithin  (cytosol)
   Genes: 1590_._478_._peg_._3014

241. ADP:alpha-D-aldose-1-phosphate adenylyltransferase (rxn06322_c), EC 2.7.7.36
   ADP + beta-L-Aldose 1-phosphate ⇌ Phosphate + H+ + ADP-aldose  (cytosol)
   Genes: 1590_._478_._peg_._846

242. isopentadecanoyl-phosphatidate cytidylyltransferase (rxn10223_c), EC 2.7.7.41
   CTP + 1,2-diisopentadecanoyl-sn-glycerol 3-phosphate ⇌ PPi + H+ + CDP-1,2-diisopentadecanoylglycerol  (cytosol)
   Genes: 1590_._478_._peg_._2531

243. Dihydrolipoamide:NAD+ oxidoreductase (rxn01241_c), EC 1.8.1.4
   NAD + Dihydrolipoamide ⇌ NADH + H+ + Lipoamide  (cytosol)
   Genes: 1590_._478_._peg_._727

244. 2-oxoglutarate:[dihydrolipoyllysine-residue succinyltransferase]-lipoyllysine 2-oxidoreductase (decarboxylating, acceptor-succinylating) (rxn01243_c), EC 1.2.4.2
   2-Oxoglutarate + H+ + Lipoamide ⇌ CO2 + S-Succinyldihydrolipoamide  (cytosol)
   Genes: 1590_._478_._peg_._3089 or 1590_._478_._peg_._3287

245. 6-phospho-beta-D-glucosyl-(1->4)-D-glucose 6-phosphoglucohydrolase (rxn00608_c), EC 3.2.1.86
   H2O + cellobiose 6-phoshate → D-Glucose + D-glucose-6-phosphate  (cytosol)
   Genes: (1590_._478_._peg_._1344 or 1590_._478_._peg_._185 or 1590_._478_._peg_._2054 or 1590_._478_._peg_._2055 or 1590_._478_._peg_._2312 or 1590_._478_._peg_._3280) or (1590_._478_._peg_._1344 or 1590_._478_._peg_._185 or 1590_._478_._peg_._2054 or 1590_._478_._peg_._2055 or 1590_._478_._peg_._2312 or 1590_._478_._peg_._3280)

246. 8-methyl-trans-non-2-enoyl-ACP:NAD+ oxidoreductase (A-specific) (rxn05447_c), EC 1.3.1.0
   NADH + H+ + 8-methyl-trans-non-2-enoyl-ACP → NAD + 8-methyl-nonanoyl-ACP  (cytosol)
   Genes: 1590_._478_._peg_._1011

247. 8-methyl-nonanoyl-ACP:malonyl-[acyl-carrier-protein] C-acyltransferase (decarboxylating) (rxn05421_c), EC 2.3.1.0
   Malonyl-acyl-carrierprotein- + 8-methyl-nonanoyl-ACP → CO2 + ACP + 10-methyl-3-oxo-undecanoyl-ACP  (cytosol)
   Genes: (1590_._478_._peg_._1001 or 1590_._478_._peg_._541) and 1590_._478_._peg_._1005

248. Undecaprenyl-diphospho-N-acetylmuramoyl-(N-acetylglucosamine)- (rxn03409_c), EC 6.3.1.2
   ATP + NH3 + Undecaprenyl-diphospho-N-acetylmuramoyl--N-acetylglucosamine-L-ala-D-glu-meso-2-6-diaminopimeloyl-D-ala-D-ala → ADP + Phosphate + H+ + Undecaprenyl-diphospho-N-acetylmuramoyl-(N-acetylglucosamine)-L-alanyl-D-glutaminyl-meso-2,6-diaminopimeloyl-D-alanyl-D-alanine  (cytosol)
   Genes: 1590_._478_._peg_._614

249. adenylate kinase (Inorganic triphosphate) (rxn10052_c)
   AMP + Triphosphate ⇌ ADP + PPi  (cytosol)
   Genes: 1590_._478_._peg_._1139

250. rxn04133 (rxn04133_c)
   H2O + 5-Hydroxyisourate → CO2 + H+ + Allantoin  (cytosol)

251. Acetamide amidohydrolase (rxn00231_c), EC 3.5.1.4
   H2O + Acetamide → NH3 + Acetate  (cytosol)
   Genes: 1590_._478_._peg_._178

252. hydrogen peroxide reductase (thioredoxin) (rxn09296_c), EC 1.11.1.-
   H2O2 + trdrd → 2 H2O + trdox  (cytosol)
   Genes: Thioredoxin or Thioredoxin

253. trans-Octodec-2-enoyl-ACP:NAD+ oxidoreductase (A-specific) (rxn05464_c), EC 1.3.1.0
   NADH + H+ + trans-Octodec-2-enoyl-ACP → NAD + Octodecanoyl-ACP  (cytosol)
   Genes: 1590_._478_._peg_._1011

254. rxn06759 (rxn06759_c), EC 2.4.99.8
   CMP-N-acetylneuraminate + GM1 ⇌ CMP + H+ + GD1b  (cytosol)
   Genes: 1590_._478_._peg_._633

255. CDP-diacylglycerol synthetase (n-C14:0) (rxn08307_c), EC 2.7.7.41
   CTP + 1,2-ditetradecanoyl-sn-glycerol 3-phosphate ⇌ PPi + H+ + CDP-1,2-ditetradecanoylglycerol  (cytosol)
   Genes: 1590_._478_._peg_._2531

256. 2-dehydropantoate formaldehyde-lyase (3-methyl-2-oxobutanoate-forming) (rxn00905_c), EC 2.1.2.11, 4.1.2.12
   2-Dehydropantoate ⇌ Formaldehyde + 3-Methyl-2-oxobutanoate  (cytosol)
   Genes: 1590_._478_._peg_._2001

257. formaldehyde:NAD+ oxidoreductase (mycothiol-formylating) (rxn03618_c), EC 1.2.1.-, 1.2.1.66
   NAD + Formaldehyde + Mycothiol ⇌ NADH + H+ + S-Formylmycothiol  (cytosol)
   Genes: 1590_._478_._peg_._1327

258. rxn11584 (rxn11584_c), EC 3.1.8.1
   H2O + Aryl dialkyl phosphate ⇌ H+ + Phenol + Dialkyl phosphate  (cytosol)
   Genes: 1590_._478_._peg_._336

259. Lysophospholipase L1 (2-acylglycerophosphoglycerol, n-C18:0) (periplasm) (rxn08815_c), EC 3.1.1.5
   H+ + ocdca + Glycerophosphoglycerol → H2O + 1-Acyl-sn-glycero-3-phosphoglycerol octadecanoyl  (cytosol)

260. Phospholipase A2 (phosphatidylglycerol, n-C18:0) (periplasm) (rxn09163_c), EC 3.1.1.4
   H+ + ocdca + 1-Acyl-sn-glycero-3-phosphoglycerol octadecanoyl → H2O + Phosphatidylglycerol dioctadecanoyl  (cytosol)

261. stearoyl-cardiolipin synthase (rxn10336_c)
   2 Phosphatidylglycerol dioctadecanoyl → Glycerol + Stearoylcardiolipin (B. subtilis)  (cytosol)

262. 2-octaprenylphenol hydroxylase (rxn12225_c)
   O2 + 2 2-Octaprenylphenol → 2 2-Octaprenyl-6-hydroxyphenol  (cytosol)

263. 2-octaprenyl-6-methoxyphenol hydroxylase (rxn12224_c)
   O2 + 2-Octaprenyl-6-methoxyphenol → H2O + 2-Octaprenyl-6-methoxy-1,4-benzoquinone  (cytosol)

264. Squalene epoxidase, endoplasmic reticular (NAD) (rxn13399_c)
   H2O + NAD + Squalene 2,3-oxide → NADH + O2 + H+ + Supraene  (cytosol)

265. CDP-glycerol:poly(glycerophosphate) glycerophosphotransferase (rxn10192_c), EC 2.7.8.12
   45 CDPglycerol + N-Acetyl-beta-D-mannosaminyl-1,4-N-acetyl-D- glucosaminyldiphosphoundecaprenol → 45 CMP + 45 H+ + Prenol-45n teichoic acid  (cytosol)

266. Poly(glycerol-phosphate) alpha-glucosyltransferase (rxn10193_c), EC 2.4.1.52
   45 UDP-glucose + Prenol-45n teichoic acid ⇌ 45 UDP + Prenol-45n teichoic acid-glucose substituted  (cytosol)
   Genes: 1590_._478_._peg_._1529 or 1590_._478_._peg_._796 or 1590_._478_._peg_._797 or 1590_._478_._peg_._798

267. D-alanine-poly(phosphoribitol) ligase (rxn10191_c), EC 6.1.1.13
   45 ATP + 45 D-Alanine + Prenol-45n teichoic acid → 45 PPi + 45 AMP + 90 H+ + Prenol-45n teichoic acid-alanine substituted  (cytosol)
   Genes: 1590_._478_._peg_._2498 and 1590_._478_._peg_._2500 and 1590_._478_._peg_._2501

268. Lysophospholipase L2 (2-acylglycerophosphoethanolamine, n-C18:0) (rxn08843_c), EC 3.1.1.5
   H+ + Glycerophosphoethanolamine + ocdca → H2O + 2-Acyl-sn-glycero-3-phosphoethanolamine (n-C18:0)  (cytosol)

269. Phospholipase A1 (phosphatidylethanolamine, n-C18:0) (periplasm) (rxn09135_c), EC 3.1.1.32
   H+ + ocdca + 2-Acyl-sn-glycero-3-phosphoethanolamine (n-C18:0) → H2O + phosphatidylethanolamine dioctadecanoyl  (cytosol)

270. Adenosine 3',5'-bisphosphate 3'-phosphohydrolase (rxn00137_c), EC 3.1.3.7
   H2O + Adenosine 3-5-bisphosphate → Phosphate + AMP  (cytosol)

271. TECA4S (rxn10197_c)
   H2O + 30 UDP-glucose + 30 UDP-N-acetyl-D-galactosamine → 30 UDP + 30 H+ + 30 UMP + tcam  (cytosol)

272. Methyltransferase (rxn11944_c), EC 2.1.1.-
   S-Adenosyl-L-methionine + Tetrahydropteroyltri-L-glutamate → S-Adenosyl-homocysteine + H+ + 5-Methyltetrahydropteroyltri-L-glutamate  (cytosol)
   Genes: 1590_._478_._peg_._1687 or 1590_._478_._peg_._843

273. S-Adenosyl-L-methionine:unsaturated-phospholipid methyltransferase (methenylating) (rxn06372_c), EC 2.1.1.16
   S-Adenosyl-L-methionine + Phospholipid olefinic fatty acid ⇌ S-Adenosyl-homocysteine + H+ + Phospholipid methylene fatty acid  (cytosol)
   Genes: 1590_._478_._peg_._2266

274. S-adenosylmethione:2-demthylmenaquinone methyltransferase (menaquinone 7) (rxn13661_c)
   S-Adenosyl-homocysteine + H+ + Menaquinone 7 → S-Adenosyl-L-methionine + 2dmmq7  (cytosol)

275. 1,4-dihydroxy-2-naphthoate octaprenyltransferase (rxn05267_c)
   NADH + CO2 + PPi + H+ + 2dmmq7 → NAD + 1-4-Dihydroxy-2-naphthoate + all-trans-Heptaprenyl diphosphate  (cytosol)

276. ADP:alpha-D-aldose-1-phosphate adenylyltransferase (rxn12158_c), EC 2.7.7.36
   ADP + Glucose-1-phosphate ⇌ Phosphate + ADPglucose  (cytosol)
   Genes: 1590_._478_._peg_._846

277. glycogen synthase (ADPGlc) (rxn08615_c), EC 2.4.1.21
   ADPglucose + glycogen(n-1) ⇌ ADP + Glycogen  (cytosol)
   Genes: 1590_._478_._peg_._2166 or 1590_._478_._peg_._2391

278. 1,4-alpha-glucan-branching enzyme (rxn05740_c)
   Phosphate + Glycogen ⇌ Glucose-1-phosphate + glycogen(n-1)  (cytosol)
   Genes: 1590_._478_._peg_._2165 or 1590_._478_._peg_._2177 or 1590_._478_._peg_._2392

279. biotin-carboxyl-carrier-protein:carbon-dioxide ligase (ADP-forming) (rxn06672_c), EC 6.3.4.14
   ATP + H2CO3 + Holo-[carboxylase] ⇌ ADP + Phosphate + H+ + Carboxybiotin-carboxyl-carrier protein  (cytosol)
   Genes: (1590_._478_._peg_._1008 or 1590_._478_._peg_._543) and 1590_._478_._peg_._325

280. Acetyl-CoA:carbon-dioxide ligase (ADP-forming) (rxn06673_c), EC 6.4.1.2
   Acetyl-CoA + Carboxybiotin-carboxyl-carrier protein → Malonyl-CoA + Holo-[carboxylase]  (cytosol)
   Genes: (1590_._478_._peg_._1009 or 1590_._478_._peg_._544) and (1590_._478_._peg_._1010 or 1590_._478_._peg_._545)